pyrimidine deoxyribonucleotides de novo biosynthesis I in an organism or community that the file does not name
Subsystem of output (mishakula-group/BioEMMA_article), a genome-scale metabolic model of an organism or community that the file does not name. It holds 53 reactions and 24 genes.

1. ATP phosphohydrolase (protein-secreting) (rxn00062_c0), EC 7.6.2.2
   H2O + ATP -> Phosphate + H+ + ADP  (cytosol)
   Genes: BJKHBEAE_02041 or BJKHBEAE_00548 or BJKHBEAE_01285 or BJKHBEAE_01399 or BJKHBEAE_01718 or BJKHBEAE_02882 or BJKHBEAE_03914 or BJKHBEAE_03972 or BJKHBEAE_04343

2. NAD+ phosphohydrolase (rxn00076_c0), EC 3.6.1.22
   H2O + NAD -> 2 H+ + AMP + Nicotinamide ribonucleotide  (cytosol)
   Genes: BJKHBEAE_00833 or BJKHBEAE_01055 or BJKHBEAE_02137 or BJKHBEAE_03453 or BJKHBEAE_04067

3. ATP:2'-deoxy-5-hydroxymethylcytidine-5'-diphosphate phosphotransferase (rxn00107_c0), EC 2.7.4.6
   ATP + 2'-Deoxy-5-hydroxymethylcytidine-5'-diphosphate <-> ADP + 2'-Deoxy-5-hydroxymethylcytidine-5'-triphosphate  (cytosol)
   Genes: BJKHBEAE_01186 or BJKHBEAE_02539

4. ATP:5-hydroxymethyldeoxycytidylate phosphotransferase (rxn00108_c0), EC 2.7.4.12, 2.7.4.13, 2.7.4.9
   ADP + 2'-Deoxy-5-hydroxymethylcytidine-5'-diphosphate <-> H+ + ATP + 5-Hydroxymethyldeoxycytidylate  (cytosol)
   Genes: BJKHBEAE_01371 or BJKHBEAE_02129

5. ATP:UDP phosphotransferase (rxn00117_c0), EC 2.7.4.6
   ATP + UDP <-> ADP + UTP  (cytosol)
   Genes: BJKHBEAE_01186 or BJKHBEAE_02539

6. UTP phosphohydrolase (rxn00120_c0), EC 3.6.1.15
   H2O + UTP -> Phosphate + H+ + UDP  (cytosol)

7. Uridine triphosphate pyrophosphohydrolase (rxn00463_c0), EC 3.6.1.23, 3.6.1.9
   H2O + UTP -> PPi + 2 H+ + UMP  (cytosol)
   Genes: BJKHBEAE_00833 or BJKHBEAE_01055 or BJKHBEAE_02137 or BJKHBEAE_03453

8. FAD nucleotidohydrolase (rxn00121_c0), EC 3.6.1.23, 3.6.1.9
   H2O + FAD -> 2 H+ + AMP + FMN  (cytosol)
   Genes: BJKHBEAE_00833 or BJKHBEAE_01055 or BJKHBEAE_02137 or BJKHBEAE_03453

9. TMDSf (rxn11007_c0), EC 2.1.1.45
   5-10-Methylenetetrahydrofolate + dUMP + FMNH2 <-> H+ + FMN + Tetrahydrofolate + dTMP  (cytosol)
   Genes: BJKHBEAE_00877

10. ATP:dTMP phosphotransferase (rxn01513_c0), EC 2.7.4.12, 2.7.4.13, 2.7.4.9
   H+ + ATP + dTMP <-> ADP + dTDP  (cytosol)
   Genes: BJKHBEAE_01371 or BJKHBEAE_02129

11. ATP:dTDP phosphotransferase (rxn01512_c0), EC 2.7.4.6
   ATP + dTDP <-> ADP + TTP  (cytosol)
   Genes: BJKHBEAE_01186 or BJKHBEAE_02539

12. NUCLEOSIDE-TRIPHOSPHATASE-RXN (rxn38189_c0), EC 3.6.1.15
   H2O + TTP -> Phosphate + H+ + dTDP  (cytosol)

13. UDP-glucose glucophosphohydrolase (rxn00212_c0), EC 3.6.1.23, 3.6.1.9
   H2O + UDP-glucose -> 2 H+ + UMP + Glucose-1-phosphate  (cytosol)
   Genes: BJKHBEAE_00833 or BJKHBEAE_01055 or BJKHBEAE_02137 or BJKHBEAE_03453

14. ATP:GDP phosphotransferase (rxn00237_c0), EC 2.7.4.6
   ATP + GDP <-> ADP + GTP  (cytosol)
   Genes: BJKHBEAE_01186 or BJKHBEAE_02539

15. GTP phosphohydrolase (vesicle-releasing) (rxn00241_c0), EC 3.6.1.15
   H2O + GTP -> Phosphate + H+ + GDP  (cytosol)

16. GTP diphosphohydrolase (diphosphate-forming) (rxn00301_c0), EC 3.6.1.23, 3.6.1.9
   H2O + GTP -> PPi + 2 H+ + GMP  (cytosol)
   Genes: BJKHBEAE_00833 or BJKHBEAE_01055 or BJKHBEAE_02137 or BJKHBEAE_03453

17. 3'-phosphoadenylyl-sulfate sulfohydrolase (rxn00359_c0), EC 3.6.1.23, 3.6.1.9
   H2O + 3-phosphoadenylylsulfate -> 2 H+ + Adenosine 3-5-bisphosphate + Sulfate  (cytosol)
   Genes: BJKHBEAE_00833 or BJKHBEAE_01055 or BJKHBEAE_02137 or BJKHBEAE_03453

18. Thiamin diphosphate phosphohydrolase (rxn00436_c0), EC 3.6.1.15
   H2O + TPP -> Phosphate + 2 H+ + Thiamine phosphate  (cytosol)

19. XTP pyrophosphohydrolase (rxn01962_c0), EC 3.6.1.23, 3.6.1.9
   H2O + XTP -> PPi + 2 H+ + XMP  (cytosol)
   Genes: BJKHBEAE_00833 or BJKHBEAE_01055 or BJKHBEAE_02137 or BJKHBEAE_03453

20. Deamino-NAD+ nucleotidohydrolase (rxn02154_c0), EC 3.6.1.22
   H2O + Deamido-NAD -> 2 H+ + AMP + Nicotinate ribonucleotide  (cytosol)
   Genes: BJKHBEAE_00833 or BJKHBEAE_01055 or BJKHBEAE_02137 or BJKHBEAE_03453 or BJKHBEAE_04067

21. Dephospho-CoA nucleotidohydrolase (rxn02176_c0), EC 3.6.1.23, 3.6.1.9
   H2O + Dephospho-CoA -> 2 H+ + AMP + Phosphopantetheine  (cytosol)
   Genes: BJKHBEAE_00833 or BJKHBEAE_01055 or BJKHBEAE_02137 or BJKHBEAE_03453

22. Dinucleotide nucleotidohydrolase (rxn05763_c0), EC 3.6.1.23, 3.6.1.9
   H2O + Dinucleotide -> 2 Mononucleotide  (cytosol)
   Genes: BJKHBEAE_00833 or BJKHBEAE_01055 or BJKHBEAE_02137 or BJKHBEAE_03453

23. ATP:deoxynucleoside-phosphate phosphotransferase (rxn06630_c0), EC 2.7.4.25, 2.7.4.14, 2.7.4.13
   ATP + Deoxynucleoside phosphate <-> ADP + Deoxynucleoside diphosphate  (cytosol)
   Genes: BJKHBEAE_01371

24. nucleoside-triphosphatase (XTP) (rxn09012_c0), EC 3.6.1.15
   H2O + XTP -> Phosphate + H+ + XDP  (cytosol)

25. inosine triphosphate pyrophosphatase (rxn11771_c0), EC 3.6.1.23, 3.6.1.9
   H2O + 6-Thioinosine-5'-triphosphate -> PPi + H+ + 6-Thioinosine 5'-monophosphate  (cytosol)
   Genes: BJKHBEAE_00833 or BJKHBEAE_01055 or BJKHBEAE_02137 or BJKHBEAE_03453

26. ATP:nucleoside-diphosphate phosphotransferase (rxn00238_c0), EC 2.7.4.6
   ATP + NDP <-> ADP + NTP  (cytosol)
   Genes: BJKHBEAE_01186 or BJKHBEAE_02539

27. NTP phosphohydrolase (rxn01666_c0), EC 3.6.1.15
   H2O + NTP -> Phosphate + H+ + NDP  (cytosol)

28. CTP phosphohydrolase (rxn00408_c0), EC 3.6.1.15
   H2O + CTP -> Phosphate + H+ + CDP  (cytosol)

29. ATP:CDP phosphotransferase (rxn00409_c0), EC 2.7.4.6
   ATP + CDP <-> ADP + CTP  (cytosol)
   Genes: BJKHBEAE_01186 or BJKHBEAE_02539

30. 2'-Deoxycytidine diphosphate:oxidized-thioredoxin 2'-oxidoreductase (rxn06076_c0), EC 1.17.4.1
   CDP + trdrd -> H2O + dCDP + trdox  (cytosol)
   Genes: (BJKHBEAE_00729 or BJKHBEAE_01073 or BJKHBEAE_04273) and (BJKHBEAE_00730 or BJKHBEAE_01072)

31. ATP:dCDP phosphotransferase (rxn01673_c0), EC 2.7.4.6
   ATP + dCDP <-> ADP + dCTP  (cytosol)
   Genes: BJKHBEAE_01186 or BJKHBEAE_02539

32. nucleoside triphosphate phosphohydrolase (rxn10584_c0), EC 3.6.1.15
   H2O + dCTP -> Phosphate + H+ + dCDP  (cytosol)

33. 2'-Deoxyribonucleoside diphosphate:oxidized-thioredoxin 2'-oxidoreductase (rxn06641_c0), EC 1.17.4.1
   H2O + trdox + 2'-Deoxyribonucleoside diphosphate <-> trdrd + Ribonucleoside diphosphate  (cytosol)
   Genes: (BJKHBEAE_00729 or BJKHBEAE_01073 or BJKHBEAE_04273) and (BJKHBEAE_00730 or BJKHBEAE_01072)

34. 2'-Deoxyadenosine 5'-diphosphate:oxidized-thioredoxin 2'-oxidoreductase (rxn05231_c0), EC 1.17.4.1
   ADP + trdrd -> H2O + dADP + trdox  (cytosol)
   Genes: (BJKHBEAE_00729 or BJKHBEAE_01073 or BJKHBEAE_04273) and (BJKHBEAE_00730 or BJKHBEAE_01072)

35. ATP:dADP phosphotransferase (rxn00839_c0), EC 2.7.4.6
   ATP + dADP <-> ADP + dATP  (cytosol)
   Genes: BJKHBEAE_01186 or BJKHBEAE_02539

36. nucleoside triphosphate phosphohydrolase (rxn10583_c0), EC 3.6.1.15
   H2O + dATP -> Phosphate + H+ + dADP  (cytosol)

37. 2'-Deoxyguanosine 5'-diphosphate:oxidized-thioredoxin 2'-oxidoreductase (rxn05233_c0), EC 1.17.4.1
   GDP + trdrd -> H2O + dGDP + trdox  (cytosol)
   Genes: (BJKHBEAE_00729 or BJKHBEAE_01073 or BJKHBEAE_04273) and (BJKHBEAE_00730 or BJKHBEAE_01072)

38. ATP:dGDP phosphotransferase (rxn01353_c0), EC 2.7.4.6
   ATP + dGDP <-> ADP + dGTP  (cytosol)
   Genes: BJKHBEAE_01186 or BJKHBEAE_02539

39. 2'-Deoxyguanosine 5'-triphosphate diphosphohydrolase (rxn01351_c0), EC 3.6.1.23, 3.6.1.9
   H2O + dGTP -> PPi + 2 H+ + dGMP  (cytosol)
   Genes: BJKHBEAE_00833 or BJKHBEAE_01055 or BJKHBEAE_02137 or BJKHBEAE_03453

40. ATP:(d)GMP phosphotransferase (rxn01509_c0), EC 2.7.4.12, 2.7.4.13, 2.7.4.9
   H+ + ATP + dGMP <-> ADP + dGDP  (cytosol)
   Genes: BJKHBEAE_01371 or BJKHBEAE_02129

41. nucleoside triphosphate phosphohydrolase (rxn09516_c0), EC 3.6.1.15
   H2O + dGTP -> Phosphate + H+ + dGDP  (cytosol)

42. 2'-Deoxyuridine 5'-diphosphate:oxidized-thioredoxin 2'-oxidoreductase (rxn06075_c0), EC 1.17.4.1
   UDP + trdrd -> H2O + dUDP + trdox  (cytosol)
   Genes: (BJKHBEAE_00729 or BJKHBEAE_01073 or BJKHBEAE_04273) and (BJKHBEAE_00730 or BJKHBEAE_01072)

43. ATP:dUMP phosphotransferase (rxn01517_c0), EC 2.7.4.12, 2.7.4.13, 2.7.4.9
   H+ + ATP + dUMP <-> ADP + dUDP  (cytosol)
   Genes: BJKHBEAE_01371

44. ATP:dUDP phosphotransferase (rxn01678_c0), EC 2.7.4.6
   ATP + dUDP <-> ADP + dUTP  (cytosol)
   Genes: BJKHBEAE_01186 or BJKHBEAE_02539

45. dUTP nucleotidohydrolase (rxn01519_c0), EC 3.6.1.23, 3.6.1.9
   H2O + dUTP -> PPi + 2 H+ + dUMP  (cytosol)
   Genes: BJKHBEAE_00833 or BJKHBEAE_01055 or BJKHBEAE_02137 or BJKHBEAE_03453

46. 5,10-Methylenetetrahydrofolate:dUMP C-methyltransferase (rxn01520_c0), EC 2.1.1.45
   5-10-Methylenetetrahydrofolate + dUMP -> Dihydrofolate + dTMP  (cytosol)
   Genes: BJKHBEAE_00877

47. dUTP nucleotidohydrolase (rxn01677_c0), EC 3.6.1.15
   H2O + dUTP -> Phosphate + H+ + dUDP  (cytosol)

48. ITP phosphohydrolase (rxn00513_c0), EC 3.6.1.15
   H2O + ITP -> Phosphate + H+ + IDP  (cytosol)

49. ATP:IDP phosphotransferase (rxn00515_c0), EC 2.7.4.6
   ATP + IDP <-> ADP + ITP  (cytosol)
   Genes: BJKHBEAE_01186 or BJKHBEAE_02539

50. Inosine 5'-triphosphate pyrophosphohydrolase (rxn00514_c0), EC 3.6.1.23, 3.6.1.9
   H2O + ITP -> PPi + 2 H+ + IMP  (cytosol)
   Genes: BJKHBEAE_00833 or BJKHBEAE_01055 or BJKHBEAE_02137 or BJKHBEAE_03453

51. ATP:dIDP phosphotransferase (rxn02517_c0), EC 2.7.4.6
   ATP + dIDP <-> ADP + dITP  (cytosol)
   Genes: BJKHBEAE_01186 or BJKHBEAE_02539

52. 2'-Deoxyinosine-5'-triphosphate pyrophosphohydrolase (rxn02518_c0), EC 3.6.1.23, 3.6.1.9
   H2O + dITP -> PPi + 2 H+ + dIMP  (cytosol)
   Genes: BJKHBEAE_00833 or BJKHBEAE_01055 or BJKHBEAE_02137 or BJKHBEAE_03453

53. nucleoside-triphosphatase (dITP) (rxn09011_c0), EC 3.6.1.15
   H2O + dITP -> Phosphate + H+ + dIDP  (cytosol)

Genes: BJKHBEAE_02041, BJKHBEAE_00548, BJKHBEAE_01285, BJKHBEAE_01399, BJKHBEAE_01718, BJKHBEAE_02882, BJKHBEAE_03914, BJKHBEAE_03972, BJKHBEAE_04343, BJKHBEAE_00833, BJKHBEAE_01055, BJKHBEAE_02137, BJKHBEAE_03453, BJKHBEAE_04067, BJKHBEAE_01186, BJKHBEAE_02539, BJKHBEAE_01371, BJKHBEAE_02129, BJKHBEAE_00877, BJKHBEAE_00729, BJKHBEAE_01073, BJKHBEAE_04273, BJKHBEAE_00730, BJKHBEAE_01072